Nucleotide metabolism - Atta colombica
KEGG pathway acoc01232
Organism: Atta colombica (Eukaryotes > Animals > Insects > Hymenoptera)
Genes are placed on KEGG's reference pathway by orthology. The organism may not use every step.
Only part of this genome's gene assignments is listed here.
Class: Pathway map

[Deoxyribonucleotide biosynthesis, ADP/GDP/CDP/UDP => dATP/dGTP/dCTP/dUTP (module M00053, complete in this genome)]
(1) ADP => dADP. dADP + Thioredoxin disulfide + H2O <=> Thioredoxin + ADP (R02017, EC 1.17.4.1). Catalysed by ribonucleoside-diphosphate reductase subunit M1: RnrL (108691408), 108695092; ribonucleoside-diphosphate reductase subunit M2: RnrS (108686724).
(2) dADP <=> dATP. ATP + dADP <=> ADP + dATP (R01137, EC 2.7.4.6). Catalysed by nucleoside-diphosphate kinase: awd (108686519), nmdyn-D6 (108689345), nmdyn-D7 (108690927).
(3) New starting compound: GDP => dGDP. dGDP + Thioredoxin disulfide + H2O <=> GDP + Thioredoxin (R02019, EC 1.17.4.1). Catalysed by ribonucleoside-diphosphate reductase subunit M1: RnrL, 108695092; ribonucleoside-diphosphate reductase subunit M2: RnrS.
(4) dGDP <=> dGTP. ATP + dGDP <=> ADP + dGTP (R01857, EC 2.7.4.6). Catalysed by nucleoside-diphosphate kinase: awd, nmdyn-D6, nmdyn-D7.
(5) New starting compound: CDP => dCDP. dCDP + Thioredoxin disulfide + H2O <=> Thioredoxin + CDP (R02024, EC 1.17.4.1). Catalysed by ribonucleoside-diphosphate reductase subunit M1: RnrL, 108695092; ribonucleoside-diphosphate reductase subunit M2: RnrS.
(6) dCDP <=> dCTP. ATP + dCDP <=> ADP + dCTP (R02326, EC 2.7.4.6). Catalysed by nucleoside-diphosphate kinase: awd, nmdyn-D6, nmdyn-D7.
(7) New starting compound: UDP <=> dUDP. dUDP + Thioredoxin disulfide + H2O <=> Thioredoxin + UDP (R02018, EC 1.17.4.1). Catalysed by ribonucleoside-diphosphate reductase subunit M1: RnrL, 108695092; ribonucleoside-diphosphate reductase subunit M2: RnrS.
(8) dUDP <=> dUTP. ATP + dUDP <=> ADP + dUTP (R02331, EC 2.7.4.6). Catalysed by nucleoside-diphosphate kinase: awd, nmdyn-D6, nmdyn-D7.

[Adenine ribonucleotide degradation, AMP => Urate (module M00958, complete in this genome)]
(1) AMP => IMP. AMP + H2O <=> IMP + Ammonia (R00181, EC 3.5.4.6). Catalysed by AMP deaminase: AMPdeam (108692854).
(2) IMP => Inosine. IMP + H2O <=> Inosine + Orthophosphate (R01126, EC 3.1.3.5). Catalysed by 5'-nucleotidase: Nt5b (108692959); 5'-nucleotidase: 108690450.
(3) From the substrate of step 1: AMP => Adenosine. AMP + H2O <=> Adenosine + Orthophosphate (R00183, EC 3.1.3.5). Catalysed by 5'-nucleotidase: Nt5b; 5'-nucleotidase: 108690450.
(4) Adenosine => Inosine. Adenosine + H2O <=> Inosine + Ammonia (R01560, EC 3.5.4.4). Catalysed by adenosine deaminase CECR1: 108690696.
(5) Inosine <=> Hypoxanthine. Inosine + Orthophosphate <=> Hypoxanthine + alpha-D-Ribose 1-phosphate (R01863, EC 2.4.2.1). Catalysed by purine-nucleoside phosphorylase: 108691759.
(6) Hypoxanthine => Xanthine. Hypoxanthine + NAD+ + H2O <=> Xanthine + NADH + H+ (R01768, EC 1.17.1.4). Catalysed by xanthine dehydrogenase/oxidase: 108688829, 108688840, 108688846, ry (108689240). Alternatively: Hypoxanthine + Oxygen + H2O <=> Xanthine + Hydrogen peroxide (R01769, EC 1.17.3.2). Catalysed by xanthine dehydrogenase/oxidase: 108688829, 108688840, 108688846, ry.
(7) Xanthine => Urate. Xanthine + NAD+ + H2O <=> Urate + NADH + H+ (R02103, EC 1.17.1.4). Catalysed by xanthine dehydrogenase/oxidase: 108688829, 108688840, 108688846, ry. Alternatively: Xanthine + H2O + Oxygen <=> Urate + Hydrogen peroxide (R02107, EC 1.17.3.2). Catalysed by xanthine dehydrogenase/oxidase: 108688829, 108688840, 108688846, ry.

[Adenine ribonucleotide biosynthesis, IMP => ADP,ATP (module M00049, complete in this genome)]
(1) IMP => N6-(1,2-Dicarboxyethyl)-AMP. GTP + IMP + L-Aspartate <=> GDP + Orthophosphate + N6-(1,2-Dicarboxyethyl)-AMP (R01135, EC 6.3.4.4). Catalysed by adenylosuccinate synthase: Adss (108690121).
(2) N6-(1,2-Dicarboxyethyl)-AMP => AMP. N6-(1,2-Dicarboxyethyl)-AMP <=> Fumarate + AMP (R01083, EC 4.3.2.2). Catalysed by adenylosuccinate lyase: Adsl (108685330).
(3) AMP <=> ADP. ATP + AMP <=> 2 ADP (R00127, EC 2.7.4.3). Catalysed by adenylate kinase: Ak1 (108685132), Ak2 (108694280); adenylate kinase: Ak6 (108688712), 108688744. Alternatively: Nucleoside triphosphate + AMP <=> NDP + ADP (R00333, EC 2.7.4.10). Catalysed by nucleoside-triphosphate--adenylate kinase: Ak3 (108694749).
(4) ADP <=> ATP. ATP + NDP <=> ADP + Nucleoside triphosphate (R00331, EC 2.7.4.6). Catalysed by nucleoside-diphosphate kinase: awd, nmdyn-D6, nmdyn-D7.

[Guanine ribonucleotide biosynthesis, IMP => GDP,GTP (module M00050, complete in this genome)]
(1) IMP => Xanthosine 5'-phosphate. IMP + NAD+ + H2O <=> Xanthosine 5'-phosphate + NADH + H+ (R01130, EC 1.1.1.205). Catalysed by IMP dehydrogenase: ras (108688329).
(2) Xanthosine 5'-phosphate => GMP. ATP + Xanthosine 5'-phosphate + Ammonia <=> AMP + Diphosphate + GMP (R01230, EC 6.3.5.2). Catalysed by GMP synthase (glutamine-hydrolysing): bur (108684696). Alternatively: ATP + Xanthosine 5'-phosphate + L-Glutamine + H2O <=> AMP + Diphosphate + GMP + L-Glutamate (R01231, EC 6.3.5.2). Catalysed by GMP synthase (glutamine-hydrolysing): bur.
(3) GMP <=> GDP. ATP + GMP <=> ADP + GDP (R00332, EC 2.7.4.8). Catalysed by guanylate kinase: 108688281.
(4) GDP <=> GTP. ATP + GDP <=> ADP + GTP (R00330, EC 2.7.4.6). Catalysed by nucleoside-diphosphate kinase: awd, nmdyn-D6, nmdyn-D7.

[Pyrimidine ribonucleotide biosynthesis, UMP => UDP/UTP,CDP/CTP (module M00052, complete in this genome)]
(1) UMP <=> UDP. ATP + UMP <=> ADP + UDP (R00158, EC 2.7.4.14). Catalysed by UMP-CMP kinase: Dak1 (108689251).
(2) UDP <=> UTP. ATP + UDP <=> ADP + UTP (R00156, EC 2.7.4.6). Catalysed by nucleoside-diphosphate kinase: awd, nmdyn-D6, nmdyn-D7.
(3) UTP => CTP. ATP + UTP + Ammonia <=> ADP + Orthophosphate + CTP (R00571, EC 6.3.4.2). Catalysed by CTP synthase: Ctps (108690982). Alternatively: ATP + UTP + L-Glutamine + H2O <=> ADP + Orthophosphate + CTP + L-Glutamate (R00573, EC 6.3.4.2). Catalysed by CTP synthase: Ctps.
(4) CTP <=> CDP. ATP + CDP <=> ADP + CTP (R00570, EC 2.7.4.6). Catalysed by nucleoside-diphosphate kinase: awd, nmdyn-D6, nmdyn-D7.

[Guanine ribonucleotide degradation, GMP => Urate (module M00959, complete in this genome)]
(1) GMP => Guanosine. GMP + H2O <=> Guanosine + Orthophosphate (R01227, EC 3.1.3.5). Catalysed by 5'-nucleotidase: Nt5b; 5'-nucleotidase: 108690450.
(2) Guanosine <=> Guanine. Guanosine + Orthophosphate <=> Guanine + alpha-D-Ribose 1-phosphate (R02147, EC 2.4.2.1). Catalysed by purine-nucleoside phosphorylase: 108691759.
(3) Guanine => Xanthine. Guanine + H2O <=> Xanthine + Ammonia (R01676, EC 3.5.4.3). Catalysed by guanine deaminase: DhpD (108686880).
(4) Xanthine => Urate. Reaction R02103 (108688829, 108688840, 108688846, ry), as in step 7 of module M00958. Alternatively: Reaction R02107 (108688829, 108688840, 108688846, ry), as in step 7 of module M00958.

[Pyrimidine deoxyribonucleotide biosynthesis, UDP => dTTP (module M00938, partly present)]
(1) UDP <=> dUDP. Reaction R02018 (RnrL, 108695092, RnrS), as in step 7 of module M00053.
(2) dUDP <=> dUTP. Reaction R02331 (awd, nmdyn-D6, nmdyn-D7), as in step 8 of module M00053.
(3) dUTP => dUMP. Reaction R02100.
(4) dUMP => dTMP. Reaction R02101 or R06613.
(5) dTMP => dTDP. ATP + dTMP <=> ADP + dTDP (R02094, EC 2.7.4.9). Catalysed by dTMP kinase: 108691806.
(6) dTDP <=> dTTP. ATP + dTDP <=> ADP + dTTP (R02093, EC 2.7.4.6). Catalysed by nucleoside-diphosphate kinase: awd, nmdyn-D6, nmdyn-D7.

[Further reactions]
- GDP => GMP. GDP + H2O <=> GMP + Orthophosphate (R00328, EC 3.6.1.6). Catalysed by ectonucleoside triphosphate diphosphohydrolase 5/6: 108693026; soluble calcium-activated nucleotidase 1: 108692128.
- GMP => IMP. IMP + Ammonia + NADP+ <=> GMP + NADPH + H+ (R01134, EC 1.7.1.7). Catalysed by GMP reductase: 108685008.
- Deoxyguanosine => dGMP. ATP + Deoxyguanosine <=> ADP + dGMP (R01967, EC 2.7.1.145). Catalysed by deoxynucleoside kinase: dnk (108689658), 108693899.
- dGMP => Deoxyguanosine. dGMP + H2O <=> Deoxyguanosine + Orthophosphate (R01968, EC 3.1.3.5, 3.1.3.89). Catalysed by 5'-nucleotidase: Nt5b; 5'-deoxynucleotidase: 108689820; 5'-nucleotidase: 108690450.
- Deoxyguanosine <=> Guanine. Deoxyguanosine + Orthophosphate <=> Guanine + 2-Deoxy-D-ribose 1-phosphate (R01969, EC 2.4.2.1). Catalysed by purine-nucleoside phosphorylase: 108691759.
- dGMP <=> dGDP. ATP + dGMP <=> ADP + dGDP (R02090, EC 2.7.4.8). Catalysed by guanylate kinase: 108688281.
- UMP => Uridine. UMP + H2O <=> Uridine + Orthophosphate (R00963, EC 3.1.3.5). Catalysed by 5'-nucleotidase: Nt5b; 5'-nucleotidase: 108690450.
- Uridine => UMP. ATP + Uridine <=> ADP + UMP (R00964, EC 2.7.1.48). Catalysed by uridine kinase: l(2)k01209 (108690546), Uck (108692879).
- Uridine => UMP. GTP + Uridine <=> GDP + UMP (R00968, EC 2.7.1.48). Catalysed by uridine kinase: l(2)k01209, Uck.
- Uridine <=> Uracil. Uridine + Orthophosphate <=> Uracil + alpha-D-Ribose 1-phosphate (R01876, EC 2.4.2.3). Catalysed by uridine phosphorylase: 108685270.
- CMP => Cytidine. CMP + H2O <=> Cytidine + Orthophosphate (R00511, EC 3.1.3.5). Catalysed by 5'-nucleotidase: Nt5b; 5'-nucleotidase: 108690450.
- Cytidine => CMP. ATP + Cytidine <=> ADP + CMP (R00513, EC 2.7.1.48). Catalysed by uridine kinase: l(2)k01209, Uck.
- CMP <=> CDP. ATP + CMP <=> ADP + CDP (R00512, EC 2.7.4.14). Catalysed by UMP-CMP kinase: Dak1.
- Cytidine => CMP. GTP + Cytidine <=> GDP + CMP (R00517, EC 2.7.1.48). Catalysed by uridine kinase: l(2)k01209, Uck.
- dUMP => dUDP. ATP + dUMP <=> ADP + dUDP (R02098, EC 2.7.4.9). Catalysed by dTMP kinase: 108691806.
- dUMP => Deoxyuridine. dUMP + H2O <=> Deoxyuridine + Orthophosphate (R02102, EC 3.1.3.5, 3.1.3.89). Catalysed by 5'-nucleotidase: Nt5b; 5'-deoxynucleotidase: 108689820; 5'-nucleotidase: 108690450.
- Deoxyuridine => dUMP. ATP + Deoxyuridine <=> ADP + dUMP (R02099, EC 2.7.1.145). Catalysed by deoxynucleoside kinase: dnk, 108693899.
- dCMP => Deoxycytidine. dCMP + H2O <=> Deoxycytidine + Orthophosphate (R01664, EC 3.1.3.5, 3.1.3.89). Catalysed by 5'-nucleotidase: Nt5b; 5'-deoxynucleotidase: 108689820; 5'-nucleotidase: 108690450.
- Deoxycytidine => dCMP. ATP + Deoxycytidine <=> ADP + dCMP (R01666, EC 2.7.1.145). Catalysed by deoxynucleoside kinase: dnk, 108693899.
- dCMP <=> dCDP. ATP + dCMP <=> ADP + dCDP (R01665, EC 2.7.4.14). Catalysed by UMP-CMP kinase: Dak1.
- dTMP => Thymidine. dTMP + H2O <=> Thymidine + Orthophosphate (R01569, EC 3.1.3.5, 3.1.3.89). Catalysed by 5'-nucleotidase: Nt5b; 5'-deoxynucleotidase: 108689820; 5'-nucleotidase: 108690450.
- Thymidine => dTMP. ATP + Thymidine <=> ADP + dTMP (R01567, EC 2.7.1.145). Catalysed by deoxynucleoside kinase: dnk, 108693899.
- Adenosine <=> AMP. ATP + Adenosine <=> ADP + AMP (R00185, EC 2.7.1.20). Catalysed by adenosine kinase: Adk2 (108686220), 108689554.
- Adenosine <=> Adenine. Adenosine + Orthophosphate <=> Adenine + alpha-D-Ribose 1-phosphate (R01561, EC 2.4.2.1). Catalysed by purine-nucleoside phosphorylase: 108691759.
- Xanthosine 5'-phosphate => Xanthosine. Xanthosine 5'-phosphate + H2O <=> Xanthosine + Orthophosphate (R02719, EC 3.1.3.5). Catalysed by 5'-nucleotidase: Nt5b; 5'-nucleotidase: 108690450.
- Xanthosine <=> Xanthine. Xanthosine + Orthophosphate <=> Xanthine + alpha-D-Ribose 1-phosphate (R02297, EC 2.4.2.1). Catalysed by purine-nucleoside phosphorylase: 108691759.
- ATP => ADP. ATP + H2O <=> ADP + Orthophosphate (R00086, EC 3.6.1.15). Catalysed by nucleoside-triphosphatase: 108692994.
- XTP => Xanthosine 5'-phosphate. XTP + H2O <=> Xanthosine 5'-phosphate + Diphosphate (R02720, EC 3.6.1.66). Catalysed by XTP/dITP diphosphohydrolase: 108690398.
- dIDP <=> dITP. ATP + dIDP <=> ADP + dITP (R03530, EC 2.7.4.6). Catalysed by nucleoside-diphosphate kinase: awd, nmdyn-D6, nmdyn-D7.
- dITP => 2'-Deoxyinosine 5'-phosphate. dITP + H2O <=> 2'-Deoxyinosine 5'-phosphate + Diphosphate (R03531, EC 3.6.1.66). Catalysed by XTP/dITP diphosphohydrolase: 108690398.
- 2'-Deoxyinosine 5'-phosphate => Deoxyinosine. 2'-Deoxyinosine 5'-phosphate + H2O <=> Deoxyinosine + Orthophosphate (R12958, EC 3.1.3.5, 3.1.3.89). Catalysed by 5'-nucleotidase: Nt5b; 5'-deoxynucleotidase: 108689820; 5'-nucleotidase: 108690450.
- Deoxyinosine <=> Hypoxanthine. Deoxyinosine + Orthophosphate <=> Hypoxanthine + 2-Deoxy-D-ribose 1-phosphate (R02748, EC 2.4.2.1). Catalysed by purine-nucleoside phosphorylase: 108691759.
- IDP <=> ITP. ATP + IDP <=> ADP + ITP (R00722, EC 2.7.4.6). Catalysed by nucleoside-diphosphate kinase: awd, nmdyn-D6, nmdyn-D7.
- IDP => IMP. IDP + H2O <=> IMP + Orthophosphate (R00961, EC 3.6.1.6). Catalysed by ectonucleoside triphosphate diphosphohydrolase 5/6: 108693026; soluble calcium-activated nucleotidase 1: 108692128.
- dAMP <=> dADP. ATP + dAMP <=> ADP + dADP (R01547, EC 2.7.4.3). Catalysed by adenylate kinase: Ak1, Ak2; adenylate kinase: Ak6, 108688744.
- dAMP => Deoxyadenosine. dAMP + H2O <=> Deoxyadenosine + Orthophosphate (R02088, EC 3.1.3.5, 3.1.3.89). Catalysed by 5'-nucleotidase: Nt5b; 5'-deoxynucleotidase: 108689820; 5'-nucleotidase: 108690450.
- Deoxyadenosine => dAMP. ATP + Deoxyadenosine <=> ADP + dAMP (R02089, EC 2.7.1.145). Catalysed by deoxynucleoside kinase: dnk, 108693899.
- Deoxyadenosine => Deoxyinosine. Deoxyadenosine + H2O <=> Deoxyinosine + Ammonia (R02556, EC 3.5.4.4). Catalysed by adenosine deaminase CECR1: 108690696.
- Deoxyadenosine <=> Adenine. Deoxyadenosine + Orthophosphate <=> Adenine + 2-Deoxy-D-ribose 1-phosphate (R02557, EC 2.4.2.1). Catalysed by purine-nucleoside phosphorylase: 108691759.

[Modules complete in this genome]
- Adenine ribonucleotide biosynthesis, IMP => ADP,ATP (M00049)
- Guanine ribonucleotide biosynthesis, IMP => GDP,GTP (M00050)
- Pyrimidine ribonucleotide biosynthesis, UMP => UDP/UTP,CDP/CTP (M00052)
- Deoxyribonucleotide biosynthesis, ADP/GDP/CDP/UDP => dATP/dGTP/dCTP/dUTP (M00053)
- Guanine ribonucleotide degradation, GMP => Urate (M00959)
- Adenine ribonucleotide degradation, AMP => Urate (M00958)
